Pyrimidine catabolism in an organism or community that the file does not name
Subsystem of 161 (emmaatlls/git_repository_emma), a genome-scale metabolic model of an organism or community that the file does not name. It holds 4 reactions.
The model file names no subsystems; reactions are grouped by the subsystem or pathway that their identifiers have in BiGG, VMH, KEGG or MetaCyc, so a group may be only a fragment of its pathway.

1. Dihydropyrimidinase (5,6-dihydrouracil), EC 3.5.2.2
   5,6-dihydrouracil + H2O → N-Carbamoyl-beta-alanine + H+  (cytosol)

2. Dihydropyrimidinase (dihydrothymine), EC 3.5.2.2
   5,6-Dihydrothymine + H2O → 3-Ureidoisobutyrate + H+  (cytosol)

3. Dihydrouracil dehydrogenase (NADP), EC 1.3.1.2
   5,6-dihydrouracil + Nicotinamide adenine dinucleotide phosphate ⇌ H+ + Nicotinamide adenine dinucleotide phosphate - reduced + Uracil  (cytosol)

4. Dihydrothymin dehydrogenase (NADP), EC 1.3.1.2
   5,6-Dihydrothymine + Nicotinamide adenine dinucleotide phosphate ⇌ H+ + Nicotinamide adenine dinucleotide phosphate - reduced + Thymine  (cytosol)